# Fatty acid biosynthesis - Lacticaseibacillus paracasei N1115
KEGG pathway lpq00061
Organism: Lacticaseibacillus paracasei N1115 (Prokaryotes > Bacteria > Bacilli > Lacticaseibacillus)
Genes are placed on KEGG's reference pathway by orthology. The organism may not use every step.
Class: Metabolism > Lipid metabolism

## Fatty acid biosynthesis, elongation (module M00083, complete in this genome)
Step 1: Acetyl-[acyl-carrier protein] + Malonyl-[acyl-carrier protein] => Acetoacetyl-[acp]. Acetyl-[acyl-carrier protein] + Malonyl-[acyl-carrier protein] <=> Acetoacetyl-[acp] + CO2 + Acyl-carrier protein (R04355, EC 2.3.1.179). Catalysed by 3-oxoacyl-[acyl-carrier-protein] synthase II: AF91_03190.
Step 2: Acetoacetyl-[acp] <=> (3R)-3-Hydroxybutanoyl-[acyl-carrier protein]. (3R)-3-Hydroxybutanoyl-[acyl-carrier protein] + NADP+ <=> Acetoacetyl-[acp] + NADPH + H+ (R04533, EC 1.1.1.100). Catalysed by 3-oxoacyl-[acyl-carrier protein] reductase: AF91_03450, AF91_03185, AF91_09320.
Step 3: (3R)-3-Hydroxybutanoyl-[acyl-carrier protein] <=> But-2-enoyl-[acyl-carrier protein]. (3R)-3-Hydroxybutanoyl-[acyl-carrier protein] <=> But-2-enoyl-[acyl-carrier protein] + H2O (R04428, EC 4.2.1.59). Catalysed by 3-hydroxyacyl-[acyl-carrier-protein] dehydratase: AF91_03155, AF91_03200.
Step 4: But-2-enoyl-[acyl-carrier protein] <=> Butyryl-[acp]. Butyryl-[acp] + NAD+ <=> But-2-enoyl-[acyl-carrier protein] + NADH + H+ (R04429, EC 1.3.1.9). Catalysed by enoyl-[acyl-carrier protein] reductase II: AF91_03175.
Step 5: Butyryl-[acp] + Malonyl-[acyl-carrier protein] => 3-Oxohexanoyl-[acp]. Butyryl-[acp] + Malonyl-[acyl-carrier protein] <=> 3-Oxohexanoyl-[acp] + CO2 + Acyl-carrier protein (R04952, EC 2.3.1.179). Catalysed by 3-oxoacyl-[acyl-carrier-protein] synthase II: AF91_03190.
Step 6: 3-Oxohexanoyl-[acp] <=> (3R)-3-Hydroxyhexanoyl-[acyl-carrier protein]. (3R)-3-Hydroxyhexanoyl-[acyl-carrier protein] + NADP+ <=> 3-Oxohexanoyl-[acp] + NADPH + H+ (R04953, EC 1.1.1.100). Catalysed by 3-oxoacyl-[acyl-carrier protein] reductase: AF91_03450, AF91_03185, AF91_09320.
Step 7: (3R)-3-Hydroxyhexanoyl-[acyl-carrier protein] <=> trans-Hex-2-enoyl-[acp]. (3R)-3-Hydroxyhexanoyl-[acyl-carrier protein] <=> trans-Hex-2-enoyl-[acp] + H2O (R04954, EC 4.2.1.59). Catalysed by 3-hydroxyacyl-[acyl-carrier-protein] dehydratase: AF91_03155, AF91_03200.
Step 8: trans-Hex-2-enoyl-[acp] <=> Hexanoyl-[acp]. Hexanoyl-[acp] + NAD+ <=> trans-Hex-2-enoyl-[acp] + NADH + H+ (R04955, EC 1.3.1.9). Catalysed by enoyl-[acyl-carrier protein] reductase II: AF91_03175.
Step 9: Hexanoyl-[acp] + Malonyl-[acyl-carrier protein] => 3-Oxooctanoyl-[acp]. Hexanoyl-[acp] + Malonyl-[acyl-carrier protein] <=> 3-Oxooctanoyl-[acp] + CO2 + Acyl-carrier protein (R04957, EC 2.3.1.179). Catalysed by 3-oxoacyl-[acyl-carrier-protein] synthase II: AF91_03190.
Step 10: 3-Oxooctanoyl-[acp] <=> (3R)-3-Hydroxyoctanoyl-[acyl-carrier protein]. (3R)-3-Hydroxyoctanoyl-[acyl-carrier protein] + NADP+ <=> 3-Oxooctanoyl-[acp] + NADPH + H+ (R04536, EC 1.1.1.100). Catalysed by 3-oxoacyl-[acyl-carrier protein] reductase: AF91_03450, AF91_03185, AF91_09320.
Step 11: (3R)-3-Hydroxyoctanoyl-[acyl-carrier protein] <=> trans-Oct-2-enoyl-[acp]. (3R)-3-Hydroxyoctanoyl-[acyl-carrier protein] <=> trans-Oct-2-enoyl-[acp] + H2O (R04537, EC 4.2.1.59). Catalysed by 3-hydroxyacyl-[acyl-carrier-protein] dehydratase: AF91_03155, AF91_03200.
Step 12: trans-Oct-2-enoyl-[acp] <=> Octanoyl-[acp]. Octanoyl-[acp] + NAD+ <=> trans-Oct-2-enoyl-[acp] + NADH + H+ (R04958, EC 1.3.1.9). Catalysed by enoyl-[acyl-carrier protein] reductase II: AF91_03175.
Step 13: Octanoyl-[acp] + Malonyl-[acyl-carrier protein] => 3-Oxodecanoyl-[acp]. Octanoyl-[acp] + Malonyl-[acyl-carrier protein] <=> 3-Oxodecanoyl-[acp] + CO2 + Acyl-carrier protein (R04960, EC 2.3.1.179). Catalysed by 3-oxoacyl-[acyl-carrier-protein] synthase II: AF91_03190.
Step 14: 3-Oxodecanoyl-[acp] <=> (3R)-3-Hydroxydecanoyl-[acyl-carrier protein]. (3R)-3-Hydroxydecanoyl-[acyl-carrier protein] + NADP+ <=> 3-Oxodecanoyl-[acp] + NADPH (R04534, EC 1.1.1.100). Catalysed by 3-oxoacyl-[acyl-carrier protein] reductase: AF91_03450, AF91_03185, AF91_09320.
Step 15: (3R)-3-Hydroxydecanoyl-[acyl-carrier protein] <=> trans-Dec-2-enoyl-[acp]. (3R)-3-Hydroxydecanoyl-[acyl-carrier protein] <=> trans-Dec-2-enoyl-[acp] + H2O (R04535, EC 4.2.1.59). Catalysed by 3-hydroxyacyl-[acyl-carrier-protein] dehydratase: AF91_03155, AF91_03200.
Step 16: trans-Dec-2-enoyl-[acp] <=> Decanoyl-[acp]. Decanoyl-[acp] + NAD+ <=> trans-Dec-2-enoyl-[acp] + NADH + H+ (R04961, EC 1.3.1.9). Catalysed by enoyl-[acyl-carrier protein] reductase II: AF91_03175.
Step 17: Decanoyl-[acp] + Malonyl-[acyl-carrier protein] => 3-Oxododecanoyl-[acp]. Decanoyl-[acp] + Malonyl-[acyl-carrier protein] <=> 3-Oxododecanoyl-[acp] + CO2 + Acyl-carrier protein (R04963, EC 2.3.1.179). Catalysed by 3-oxoacyl-[acyl-carrier-protein] synthase II: AF91_03190.
Step 18: 3-Oxododecanoyl-[acp] <=> (3R)-3-Hydroxydodecanoyl-[acyl-carrier protein]. (3R)-3-Hydroxydodecanoyl-[acyl-carrier protein] + NADP+ <=> 3-Oxododecanoyl-[acp] + NADPH + H+ (R04964, EC 1.1.1.100). Catalysed by 3-oxoacyl-[acyl-carrier protein] reductase: AF91_03450, AF91_03185, AF91_09320.
Step 19: (3R)-3-Hydroxydodecanoyl-[acyl-carrier protein] <=> trans-Dodec-2-enoyl-[acp]. (3R)-3-Hydroxydodecanoyl-[acyl-carrier protein] <=> trans-Dodec-2-enoyl-[acp] + H2O (R04965, EC 4.2.1.59). Catalysed by 3-hydroxyacyl-[acyl-carrier-protein] dehydratase: AF91_03155, AF91_03200.
Step 20: trans-Dodec-2-enoyl-[acp] <=> Dodecanoyl-[acyl-carrier protein]. Dodecanoyl-[acyl-carrier protein] + NAD+ <=> trans-Dodec-2-enoyl-[acp] + NADH + H+ (R04724, EC 1.3.1.9). Catalysed by enoyl-[acyl-carrier protein] reductase II: AF91_03175.
Step 21: Dodecanoyl-[acyl-carrier protein] + Malonyl-[acyl-carrier protein] => 3-Oxotetradecanoyl-[acp]. Dodecanoyl-[acyl-carrier protein] + Malonyl-[acyl-carrier protein] <=> 3-Oxotetradecanoyl-[acp] + CO2 + Acyl-carrier protein (R04726, EC 2.3.1.179). Catalysed by 3-oxoacyl-[acyl-carrier-protein] synthase II: AF91_03190.
Step 22: 3-Oxotetradecanoyl-[acp] <=> (3R)-3-Hydroxytetradecanoyl-[acyl-carrier protein]. (3R)-3-Hydroxytetradecanoyl-[acyl-carrier protein] + NADP+ <=> 3-Oxotetradecanoyl-[acp] + NADPH + H+ (R04566, EC 1.1.1.100). Catalysed by 3-oxoacyl-[acyl-carrier protein] reductase: AF91_03450, AF91_03185, AF91_09320.
Step 23: (3R)-3-Hydroxytetradecanoyl-[acyl-carrier protein] <=> trans-Tetradec-2-enoyl-[acp]. (3R)-3-Hydroxytetradecanoyl-[acyl-carrier protein] <=> trans-Tetradec-2-enoyl-[acp] + H2O (R04568, EC 4.2.1.59). Catalysed by 3-hydroxyacyl-[acyl-carrier-protein] dehydratase: AF91_03155, AF91_03200.
Step 24: trans-Tetradec-2-enoyl-[acp] <=> Tetradecanoyl-[acp]. Tetradecanoyl-[acp] + NAD+ <=> trans-Tetradec-2-enoyl-[acp] + NADH + H+ (R04966, EC 1.3.1.9). Catalysed by enoyl-[acyl-carrier protein] reductase II: AF91_03175.
Step 25: Tetradecanoyl-[acp] + Malonyl-[acyl-carrier protein] => 3-Oxohexadecanoyl-[acp]. Tetradecanoyl-[acp] + Malonyl-[acyl-carrier protein] <=> 3-Oxohexadecanoyl-[acp] + CO2 + Acyl-carrier protein (R04968, EC 2.3.1.179). Catalysed by 3-oxoacyl-[acyl-carrier-protein] synthase II: AF91_03190.
Step 26: 3-Oxohexadecanoyl-[acp] <=> (3R)-3-Hydroxypalmitoyl-[acyl-carrier protein]. (3R)-3-Hydroxypalmitoyl-[acyl-carrier protein] + NADP+ <=> 3-Oxohexadecanoyl-[acp] + NADPH + H+ (R04543, EC 1.1.1.100). Catalysed by 3-oxoacyl-[acyl-carrier protein] reductase: AF91_03450, AF91_03185, AF91_09320.
Step 27: (3R)-3-Hydroxypalmitoyl-[acyl-carrier protein] <=> trans-Hexadec-2-enoyl-[acp]. (3R)-3-Hydroxypalmitoyl-[acyl-carrier protein] <=> trans-Hexadec-2-enoyl-[acp] + H2O (R04544, EC 4.2.1.59). Catalysed by 3-hydroxyacyl-[acyl-carrier-protein] dehydratase: AF91_03155, AF91_03200.
Step 28: trans-Hexadec-2-enoyl-[acp] <=> Hexadecanoyl-[acp]. Hexadecanoyl-[acp] + NAD+ <=> trans-Hexadec-2-enoyl-[acp] + NADH + H+ (R04969, EC 1.3.1.9). Catalysed by enoyl-[acyl-carrier protein] reductase II: AF91_03175.

## Fatty acid biosynthesis, initiation (module M00082, complete in this genome)
Step 1: Acetyl-CoA <=> Malonyl-CoA. ATP + Acetyl-CoA + HCO3- <=> ADP + Orthophosphate + Malonyl-CoA (R00742, EC 6.4.1.2). Catalysed by acetyl-CoA carboxylase, biotin carboxylase subunit: AF91_03205; acetyl-CoA carboxylase carboxyl transferase subunit alpha: AF91_03215; acetyl-CoA carboxylase carboxyl transferase subunit beta: AF91_03210; acetyl-CoA carboxylase biotin carboxyl carrier protein: AF91_03195.
Step 2: Malonyl-CoA => Malonyl-[acyl-carrier protein]. Malonyl-CoA + Acyl-carrier protein <=> CoA + Malonyl-[acyl-carrier protein] (R01626, EC 2.3.1.39). Catalysed by [acyl-carrier-protein] S-malonyltransferase: AF91_03180.
Step 3: From the substrate of step 1: Acetyl-CoA => Acetyl-[acyl-carrier protein]. Reaction R01624. No gene is listed for this step.
Step 4: Acetyl-[acyl-carrier protein] + Malonyl-[acyl-carrier protein] => Acetoacetyl-[acp]. Reaction R04355 (AF91_03190), as in step 1 of module M00083.
- Alternative to steps 3-4: Acetyl-CoA + Malonyl-[acyl-carrier protein] => Acetoacetyl-[acp]. Acetyl-CoA + Malonyl-[acyl-carrier protein] <=> Acetoacetyl-[acp] + CoA + CO2 (R10707, EC 2.3.1.180). Catalysed by 3-oxoacyl-[acyl-carrier-protein] synthase III: AF91_03165.

## Further reactions
- Acyl-[acyl-carrier protein] + Malonyl-[acyl-carrier protein] => 3-Oxoacyl-[acyl-carrier protein]. Acyl-[acyl-carrier protein] + Malonyl-[acyl-carrier protein] <=> 3-Oxoacyl-[acyl-carrier protein] + CO2 + Acyl-carrier protein (R02768, EC 2.3.1.179). Catalysed by 3-oxoacyl-[acyl-carrier-protein] synthase II: AF91_03190.
- 3-Oxoacyl-[acyl-carrier protein] <=> (3R)-3-Hydroxyacyl-[acyl-carrier protein]. (3R)-3-Hydroxyacyl-[acyl-carrier protein] + NADP+ <=> 3-Oxoacyl-[acyl-carrier protein] + NADPH + H+ (R02767, EC 1.1.1.100). Catalysed by 3-oxoacyl-[acyl-carrier protein] reductase: AF91_03450, AF91_03185, AF91_09320.
- (3R)-3-Hydroxyacyl-[acyl-carrier protein] <=> trans-2,3-Dehydroacyl-[acyl-carrier protein]. (3R)-3-Hydroxyacyl-[acyl-carrier protein] <=> trans-2,3-Dehydroacyl-[acyl-carrier protein] + H2O (R10208, EC 4.2.1.59). Catalysed by 3-hydroxyacyl-[acyl-carrier-protein] dehydratase: AF91_03155, AF91_03200.
- trans-2,3-Dehydroacyl-[acyl-carrier protein] <=> Acyl-[acyl-carrier protein]. Acyl-[acyl-carrier protein] + NAD+ <=> trans-2,3-Dehydroacyl-[acyl-carrier protein] + NADH + H+ (R01403, EC 1.3.1.9). Catalysed by enoyl-[acyl-carrier protein] reductase II: AF91_03175.
- Hexadecanoyl-[acp] + Malonyl-[acyl-carrier protein] => 3-Oxostearoyl-[acp]. Hexadecanoyl-[acp] + Malonyl-[acyl-carrier protein] <=> 3-Oxostearoyl-[acp] + Acyl-carrier protein + CO2 (R07762, EC 2.3.1.179). Catalysed by 3-oxoacyl-[acyl-carrier-protein] synthase II: AF91_03190.
- 3-Oxostearoyl-[acp] <=> (3R)-3-Hydroxyoctadecanoyl-[acyl-carrier protein]. 3-Oxostearoyl-[acp] + NADPH + H+ <=> (3R)-3-Hydroxyoctadecanoyl-[acyl-carrier protein] + NADP+ (R07763, EC 1.1.1.100). Catalysed by 3-oxoacyl-[acyl-carrier protein] reductase: AF91_03450, AF91_03185, AF91_09320.
- (3R)-3-Hydroxyoctadecanoyl-[acyl-carrier protein] <=> (2E)-Octadecenoyl-[acp]. (3R)-3-Hydroxyoctadecanoyl-[acyl-carrier protein] <=> (2E)-Octadecenoyl-[acp] + H2O (R07764, EC 2.3.1.-, 4.2.1.-). Catalysed by 3-hydroxyacyl-[acyl-carrier-protein] dehydratase: AF91_03155, AF91_03200.
- (2E)-Octadecenoyl-[acp] <=> Octadecanoyl-[acyl-carrier protein]. (2E)-Octadecenoyl-[acp] + NADH + H+ <=> Octadecanoyl-[acyl-carrier protein] + NAD+ (R07765, EC 1.3.1.9). Catalysed by enoyl-[acyl-carrier protein] reductase II: AF91_03175.

## Compounds on the reference map, across all species
Acetyl-CoA; Malonyl-CoA; Palmitoyl-CoA; Acyl-[acyl-carrier protein]; Acyl-carrier protein; Hexadecanoic acid; Malonate; Long-chain fatty acid; 3-Oxoacyl-[acyl-carrier protein]; trans-2,3-Dehydroacyl-[acyl-carrier protein]; (9Z)-Octadecenoic acid; Oleoyl-[acyl-carrier protein]; Malonyl-[acyl-carrier protein]; (3R)-3-Hydroxyacyl-[acyl-carrier protein]; Octadecanoic acid; Decanoic acid; Dodecanoic acid; Long-chain acyl-CoA; Acetyl-[acyl-carrier protein]; Octadecanoyl-[acyl-carrier protein]; cis-Dec-3-enoyl-[acp]; But-2-enoyl-[acyl-carrier protein]; (3R)-3-Hydroxybutanoyl-[acyl-carrier protein]; (3R)-3-Hydroxydecanoyl-[acyl-carrier protein]; (3R)-3-Hydroxyoctanoyl-[acyl-carrier protein]; (3R)-3-Hydroxypalmitoyl-[acyl-carrier protein]; (3R)-3-Hydroxytetradecanoyl-[acyl-carrier protein]; Dodecanoyl-[acyl-carrier protein]; Acetoacetyl-[acp]; Butyryl-[acp]; 3-Oxohexanoyl-[acp]; (3R)-3-Hydroxyhexanoyl-[acyl-carrier protein]; trans-Hex-2-enoyl-[acp]; Hexanoyl-[acp]; 3-Oxooctanoyl-[acp]; trans-Oct-2-enoyl-[acp]; Octanoyl-[acp]; 3-Oxodecanoyl-[acp]; trans-Dec-2-enoyl-[acp]; Decanoyl-[acp]; 3-Oxododecanoyl-[acp]; (3R)-3-Hydroxydodecanoyl-[acyl-carrier protein]; trans-Dodec-2-enoyl-[acp]; 3-Oxotetradecanoyl-[acp]; trans-Tetradec-2-enoyl-[acp]; Tetradecanoyl-[acp]; 3-Oxohexadecanoyl-[acp]; trans-Hexadec-2-enoyl-[acp]; Hexadecanoyl-[acp]; Octanoic acid; Tetradecanoic acid; (9Z)-Hexadecenoic acid; 3-Oxostearoyl-[acp]; (3R)-3-Hydroxyoctadecanoyl-[acyl-carrier protein]; (2E)-Octadecenoyl-[acp]; Hexadecenoyl-[acyl-carrier protein]; Long-chain acyl-[acyl-carrier protein]; n-7 Unsaturated acyl-[acyl-carrier protein]

## Modules complete in this genome
- Fatty acid biosynthesis, initiation (M00082)
- Fatty acid biosynthesis, elongation (M00083)

## Related pathways
- Citrate cycle (TCA cycle); Fatty acid degradation; Glycerolipid metabolism; Glycerophospholipid metabolism; Pyruvate metabolism; Lipoic acid metabolism
